Pentose phosphate pathway in Akkermansia sp. UBA7090
Subsystem of 1945966.0 (lanl/friendlyNets), a genome-scale metabolic model of Akkermansia sp. UBA7090. It holds 8 reactions and 7 genes.
The model file names no subsystems; reactions are grouped by the subsystem or pathway that their identifiers have in BiGG, VMH, KEGG or MetaCyc, so a group may be only a fragment of its pathway.

1. ATP:D-ribose 5-phosphotransferase, EC 2.7.1.15
   D-Ribose + ATP → ribose-5-phosphate + ADP + H+  (cytosol)
   Genes: WP_215433800.1

2. ATP:D-ribose-5-phosphate diphosphotransferase, EC 2.7.6.1
   ATP + ribose-5-phosphate ⇌ AMP + H+ + PRPP  (cytosol)
   Genes: WP_067571348.1

3. Sedoheptulose-7-phosphate:D-glyceraldehyde-3-phosphate glycolaldehyde transferase, EC 2.2.1.1
   Glyceraldehyde3-phosphate + Sedoheptulose7-phosphate ⇌ ribose-5-phosphate + D-Xylulose5-phosphate  (cytosol)
   Genes: WP_215434081.1

4. D-Ribulose-5-phosphate 3-epimerase, EC 5.1.3.1
   D-Ribulose5-phosphate ⇌ D-Xylulose5-phosphate  (cytosol)
   Genes: WP_130083448.1

5. ATP:2-dehydro-3-deoxy-D-gluconate 6-phosphotransferase, EC 2.7.1.178, 2.7.1.45
   2-keto-3-deoxygluconate + ATP → ADP + H+ + 2-Keto-3-deoxy-6-phosphogluconate  (cytosol)
   Genes: WP_067572549.1

6. 2-dehydro-3-deoxy-D-gluconate-6-phosphate D-glyceraldehyde-3-phosphate-lyase, EC 4.1.2.-, 4.1.2.14
   2-Keto-3-deoxy-6-phosphogluconate ⇌ Pyruvate + Glyceraldehyde3-phosphate  (cytosol)
   Genes: WP_067572555.1

7. Deoxyribokinase, EC 2.7.1.15
   deoxyribose-5-phosphate + ADP + H+ ⇌ Thyminose + ATP  (cytosol)
   Genes: WP_215433800.1

8. D-Glucono-1,5-lactone lactonohydrolase, EC 3.1.1.17
   Gluconolactone + H2O → GLCN + H+  (cytosol)
   Genes: WP_067572635.1